Sinorhizobium_meliloti_1021_SEED_model (yw595/SEED): genome-scale metabolic model of Sinorhizobium meliloti 1021
File Seed266834.1.xml in the GitHub repository yw595/SEED.

The model has 1347 reactions, 1247 metabolites and 1117 genes. Metabolites by compartment: cytosol 1070, extracellular 177.

Subsystems (reactions, genes):
- Reactions with no subsystem: 624, 458
- Exchange and demand reactions: 89, 0
- Fatty Acid Biosynthesis FASII: 40, 21
- Purine conversions: 32, 22
- pyrimidine conversions: 31, 17
- Coenzyme B12 biosynthesis: 25, 16
- Methionine Biosynthesis: 19, 20
- Folate Biosynthesis: 19, 16
- TCA Cycle: 15, 17
- Branched-Chain Amino Acid Biosynthesis: 13, 11
- Heme and Siroheme Biosynthesis: 12, 10
- De Novo Purine Biosynthesis: 11, 13
- KDO2-Lipid A biosynthesis: 10, 9
- Arginine Biosynthesis: 9, 10
- Pyridoxin (Vitamin B6) Biosynthesis: 9, 8
- Isoleucine degradation: 9, 17
- Mevalonate Branch of Isoprenoid Biosynthesis: 9, 6
- Leucine Degradation and HMG-CoA Metabolism: 9, 13
- NAD and NADP cofactor biosynthesis global: 9, 9
- Tryptophan synthesis: 9, 7
- Coenzyme A Biosynthesis: 9, 8
- Riboflavin, FMN and FAD metabolism: 8, 6
- Histidine Biosynthesis: 8, 13
- Valine degradation: 8, 15
- n-Phenylalkanoic acid degradation: 8, 7
- Formaldehyde assimilation: Ribulose monophosphate pathway: 8, 11
- Common Pathway For Synthesis of Aromatic Compounds (DAHP synthase to chorismate): 7, 9
- Glycolysis and Gluconeogenesis: 7, 6
- Inositol catabolism: 7, 7
- Inorganic Sulfur Assimilation: 7, 10
- Glutamine, Glutamate, Aspartate and Asparagine Biosynthesis: 7, 14
- Glycerol and Glycerol-3-phosphate Uptake and Utilization: 7, 8
- Pyruvate metabolism I: anaplerotic reactions, PEP: 7, 7
- Proline, 4-hydroxyproline uptake and utilization: 6, 4
- Cobalamin synthesis: 6, 7
- Deoxyribose and Deoxynucleoside Catabolism: 6, 5
- Pyrimidine utilization: 6, 3
- Thiamin biosynthesis: 6, 6
- Lysine Biosynthesis DAP Pathway: 6, 8
- Ubiquinone Biosynthesis: 6, 12
- Ribitol, Xylitol, Arabitol, Mannitol and Sorbitol utilization: 5, 8
- Pentose phosphate pathway: 5, 9
- Pyruvate metabolism II: acetyl-CoA, acetogenesis from pyruvate: 5, 9
- Pterin biosynthesis: 5, 2
- Proline Synthesis: 5, 6
- Glycolate, glyoxylate interconversions: 5, 9
- Histidine Degradation: 5, 6
- D-Galacturonate Utilization: 5, 4
- Phenylalanine and Tyrosine Branches from Chorismate: 5, 5
- Pyruvate Alanine Serine Interconversions: 5, 5
- MLST: 5, 6
- Acetyl-CoA fermentation to Butyrate: 4, 5
- Protocatechuate branch of beta-ketoadipate pathway: 4, 6
- Sialic Acid Metabolism: 4, 4
- dTDP-rhamnose synthesis: 4, 7
- D-gluconate and ketogluconates metabolism: 4, 5
- Chitin and N-acetylglucosamine utilization: 4, 5
- Arginine and Ornithine Degradation: 4, 8
- Polyamine Metabolism: 4, 5
- D-galactarate, D-glucarate and D-glycerate catabolism: 4, 10
- Sucrose Metabolism: 4, 4
- L-rhamnose utilization: 4, 5
- Threonine and Homoserine Biosynthesis: 4, 5
- Threonine degradation: 3, 3
- Butanol Biosynthesis: 3, 5
- D-galactonate catabolism: 3, 4
- Entner-Doudoroff Pathway: 3, 6
- Calvin-Benson cycle: 3, 6
- Isoprenoid Biosynthesis: 3, 2
- Serine Biosynthesis: 3, 11
- Methylglyoxal Metabolism: 3, 3
- Choline and Betaine Uptake and Betaine Biosynthesis: 3, 3
- Catechol branch of beta-ketoadipate pathway: 3, 4
- Propionyl-CoA to Succinyl-CoA Module: 3, 4
- Macromolecule biosynthesis: 3, 114
- Fermentations: Mixed acid: 2, 3
- Xylose utilization: 2, 2
- Lysine degradation: 2, 2
- Aromatic amino acid degradation: 2, 3
- Di-Inositol-Phosphate biosynthesis: 2, 3
- Methylcitrate cycle: 2, 3
- Glycine cleavage system: 2, 3
- Biotin biosynthesis: 2, 2
- Fermentations: Lactate: 2, 2
- Glyoxylate bypass: 2, 3
- Respiratory dehydrogenases 1: 2, 5
- Alanine biosynthesis: 2, 3
- D-ribose utilization: 2, 4
- Carotenoids: 2, 2
- One-carbon metabolism by tetrahydropterines: 2, 5
- Glutathione synthesis: 2, 2
- Glycerolipid and Glycerophospholipid Metabolism in Bacteria: 2, 5
- Serine-glyoxylate cycle: 2, 4
- Methionine Salvage: 2, 2
- Dihydroxyacetone kinases: 1, 5
- Lactose and Galactose Uptake and Utilization: 1, 1
- Methicillin resistance in Staphylococci: 1, 1
- L-Arabinose utilization: 1, 1
- Protein Acetylation and Deacetylation in Bacteria: 1, 3
- Protection from Reactive Oxygen Species: 1, 3
- Trehalose Biosynthesis: 1, 1
- Fructose utilization: 1, 2
- D-Tagatose and Galactitol Utilization: 1, 1
- Menaquinone and Phylloquinone Biosynthesis: 1, 1
- Lipid A-Ara4N pathway ( Polymyxin resistance ): 1, 1
- Glu-tRNA(Gln) transamidation: 1, 1
- Chorismate Synthesis: 1, 1
- tRNA modification Archaea Henri: 1, 1
- Teichoic and lipoteichoic acids biosynthesis: 1, 1
- Nudix proteins (nucleoside triphosphate hydrolases): 1, 2
- Threonine anaerobic catabolism gene cluster: 1, 1
- N-linked Glycosylation in Bacteria: 1, 7
- Fructooligosaccharides(FOS) and Raffinose Utilization: 1, 2
- Phenylalanine synthesis: 1, 1
- Siderophore enterobactin biosynthesis and ferric enterbactin transport: 1, 1
- Propanediol utilization: 1, 1
- Formate dehydrogenase: 1, 4
- tRNA processing: 1, 4
- Terminal cytochrome C oxidases: 1, 21
- Transport of Nickel and Cobalt: 1, 7
- Glyoxylate Synthesis: 1, 1

Biomass reaction Biomass: 34.7965 H2O + 40.1701 ATP + 0.00556904 NAD + 0.00556904 NADP + 0.00556904 CoA + 0.00556904 FAD + 0.00556904 Pyridoxal phosphate + 0.00556904 S-Adenosyl-L-methionine + 0.256013 L-Glutamate + 0.00556904 Mn2+ + 0.595803 Glycine + 0.00556904 Zn2+ + 0.500058 L-Alanine + 0.209101 GTP + 0.333546 L-Lysine + 0.234679 L-Aspartate + 0.00556904 Sulfate + 0.288275 L-Arginine + 0.129877 CTP + 0.256013 L-Glutamine + 0.209702 L-Serine + 0.00556904 Cu2+ + 0.149341 L-Methionine + 0.140267 UTP + 0.00556904 Ca2+ + 0.0551573 L-Tryptophan + 0.180562 L-Phenylalanine + 0.134251 L-Tyrosine + 0.0889802 L-Cysteine + 0.00556904 Cl- + 0.438657 L-Leucine + 0.00888591 dATP + 0.0926226 L-Histidine + 0.215426 L-Proline + 0.234679 L-Asparagine + 0.00556904 Co2+ + 0.411598 L-Valine + 0.246647 L-Threonine + 0.00556904 Calomide + 0.00556904 K+ + 0.00556904 Riboflavin + 0.0146057 dGTP + 0.00556904 Mg_Mg + 0.00556904 Spermidine + 0.282551 L-Isoleucine + 0.0146057 dCTP + 0.00888591 TTP + 0.0290879 Bactoprenyl diphosphate + 0.00556904 Fe2+ + 0.00556904 fe3 + 0.00556904 ACP + 0.00556904 2-Demethylmenaquinone 8 + 0.0290879 core oligosaccharide lipid A + 0.00556904 Menaquinone 8 + 0.010648 phosphatidylethanolamine dioctadecanoyl + 0.010648 Phosphatidylglycerol dioctadecanoyl + 0.0290879 Peptidoglycan polymer (n subunits) + 0.010648 Diisoheptadecanoylphosphatidylethanolamine + 0.010648 Dianteisoheptadecanoylphosphatidylethanolamine + 0.010648 Diisoheptadecanoylphosphatidylglycerol + 0.010648 Dianteisoheptadecanoylphosphatidylglycerol + 0.010648 Stearoylcardiolipin (B. subtilis) + 0.010648 Isoheptadecanoylcardiolipin (B. subtilis) + 0.010648 Anteisoheptadecanoylcardiolipin (B. subtilis) + Protein biosynthesis + DNA replication + RNA transcription => 40 ADP + 39.9944 Phosphate + 0.6024 PPi + 40 H+ + 0.00556904 Dimethylbenzimidazole + 0.00556904 Cobinamide + Biomass + 0.00556904 apo-ACP + 0.0290879 Peptidoglycan polymer (n-1 subunits)